KBase model GCF_000191145.1: Amino sugar and nucleotide sugar metabolism
Organism: Acinetobacter pittii PHEA-2
8 reactions and 6 genes.
The model file names no subsystems; reactions are grouped by the subsystem or pathway that their identifiers have in BiGG, VMH, KEGG or MetaCyc, so a group may be only a fragment of its pathway.

1. UDP-N-acetylmuramate:NADP+ oxidoreductase, EC 1.1.1.158, 1.3.1.98
   NADP + UDP-MurNAc <-> NADPH + H+ + UDP-N-acetylglucosamine enolpyruvate  (cytosol)
   Genes: murB [BDGL_001519]

2. Phosphoenolpyruvate:UDP-N-acetyl-D-glucosamine 1-carboxyvinyl-transferase, EC 2.5.1.7
   UDP-N-acetylglucosamine + Phosphoenolpyruvate <-> Phosphate + UDP-N-acetylglucosamine enolpyruvate  (cytosol)
   Genes: murA [BDGL_003534]

3. Acetyl-CoA:D-glucosamine-1-phosphate N-acetyltransferase, EC 2.3.1.157
   Acetyl-CoA + D-Glucosamine1-phosphate -> CoA + H+ + N-Acetyl-D-glucosamine1-phosphate  (cytosol)
   Genes: glmU [BDGL_002864]

4. UTP:N-acetyl-alpha-D-glucosamine-1-phosphate uridylyltransferase, EC 2.7.7.23
   UTP + N-Acetyl-D-glucosamine1-phosphate <-> PPi + UDP-N-acetylglucosamine  (cytosol)
   Genes: glmU [BDGL_002864]

5. UDP-N-acetyl-D-glucosamine 2-epimerase, EC 3.2.1.183, 5.1.3.14
   H2O + UDP-N-acetylglucosamine -> UDP + N-Acetyl-D-mannosamine  (cytosol)
   Genes: wecB [BDGL_002979]

6. UDP-N-acetyl-D-glucosamine 4-epimerase, EC 5.1.3.2, 5.1.3.7
   UDP-N-acetylglucosamine <-> UDP-N-acetyl-D-galactosamine  (cytosol)
   Genes: galE [BDGL_001476] and galE [BDGL_002987]

7. UDP-N-acetyl-D-glucosamine 2-epimerase, EC 5.1.3.14
   UDP-N-acetylglucosamine <-> UDP-N-acetyl-D-mannosamine  (cytosol)
   Genes: wecB [BDGL_002979]

8. D-Glucosamine 1-phosphate 1,6-phosphomutase, EC 5.4.2.10
   D-Glucosamine1-phosphate <-> D-Glucosamine phosphate  (cytosol)
   Genes: glmM [BDGL_002787]

Genes: wecB, galE, murB, murA, glmU, glmM